SRR9206179.asm1 (Gibbons-Lab/2021_microbiome_course_data): Glycolysis / Gluconeogenesis
Organism: an organism or community that the file does not name
29 reactions and 47 genes.
The model file names no subsystems; reactions are grouped by the subsystem or pathway that their identifiers have in BiGG, VMH, KEGG or MetaCyc, so a group may be only a fragment of its pathway.

1. Alcohol dehydrogenase (ethanol, NADP), EC 1.1.1.1, 1.1.1.184, 1.1.1.2, 1.1.1.21, 1.1.1.71
   Ethanol + NADP+ ⇌ Acetaldehyde + H+ + NADPH  (cytosol)
   Genes: k141_21_27 or k141_98_4
   KEGG R00746; MetaNetX MNXR95726

2. Enolase, EC 4.2.1.11
   D-Glycerate 2-phosphate ⇌ H2O + Phosphoenolpyruvate  (cytosol)
   Genes: k141_98_188
   Rhea 10164, 10165; KEGG R00658; MetaNetX MNXR97932

3. Pyruvate kinase, EC 2.7.1.40
   ADP + H+ + Phosphoenolpyruvate → ATP + Pyruvate  (cytosol)
   Genes: k141_101_83 or k141_103_57
   Rhea 18157, 18158; KEGG R00200; MetaNetX MNXR103371

4. L-lactate dehydrogenase, EC 1.1.1.27
   L-Lactate + NAD+ ⇌ H+ + NADH + Pyruvate  (cytosol)
   Genes: k141_38_79
   Rhea 23444, 23445; KEGG R00703; MetaNetX MNXR101040

5. Pyruvate dehydrogenase, EC 1.2.1.51, 1.2.4.1, 1.8.1.4, 2.3.1.12
   CoA + NAD+ + Pyruvate → Acetyl-CoA + CO2 + NADH  (cytosol)
   Genes: k141_31_29 or k141_79_72 or (k141_31_29 and k141_79_72) or (k141_31_30 and k141_79_72) or (k141_107_31 and k141_31_29 and k141_31_30) or (k141_31_27 and k141_31_29 and k141_31_30) or (k141_31_29 and k141_31_30 and k141_79_72)
   Rhea 28042, 28043; KEGG R00209; MetaNetX MNXR102425

6. Pyruvate-ferredoxin oxidoreductase, EC 1.2.7.1, 1.2.7.11
   CoA + 2 Oxidized ferredoxin + Pyruvate → Acetyl-CoA + CO2 + 2 Reduced ferredoxin + H+  (cytosol)
   Genes: k141_110_3 or (k141_110_3 and k141_31_46 and k141_31_47 and k141_31_49)
   KEGG R01196; MetaNetX MNXR103066

7. Glucose-1-phosphatase, EC 3.1.3.10
   D-Glucose 1-phosphate + H2O → D-Glucose + Phosphate  (cytosol)
   Genes: k141_103_63
   Rhea 19933, 19934; KEGG R00304; MetaNetX MNXR99844

8. Aldose 1-epimerase (glucose)
   D-Glucose (glc__bD_c) ⇌ D-Glucose (glc__D_c)  (cytosol)
   Genes: k141_55_14 or k141_89_171
   MetaNetX MNXR138465

9. GalMr_2
   Alpha D-glucose ⇌ D-Glucose  (cytosol)
   Genes: k141_15_2

10. Hexokinase (D-glucose:ATP), EC 2.7.1.1, 2.7.1.2
   ATP + D-Glucose → ADP + D-Glucose 6-phosphate + H+  (cytosol)
   Genes: k141_111_17 or k141_40_7 or k141_75_228 or k141_83_3 or k141_89_100
   Rhea 17825, 17826; KEGG R00299; MetaNetX MNXR100612

11. Glucose-6-phosphate phosphatase, EC 3.1.3.58, 3.1.3.9
   D-Glucose 6-phosphate + H2O → D-Glucose + Phosphate  (cytosol)
   Genes: k141_102_19 or k141_75_228
   Rhea 16689, 16690; KEGG R00303; MetaNetX MNXR99912

12. Glucose-6-phosphate isomerase, EC 5.3.1.9
   D-Glucose 6-phosphate ⇌ D-Fructose 6-phosphate  (cytosol)
   Genes: k141_75_248
   MetaNetX MNXR102535

13. Fructose 6-phosphate aldolase, EC 4.1.2
   D-Fructose 6-phosphate ⇌ Dihydroxyacetone + Glyceraldehyde 3-phosphate  (cytosol)
   Genes: k141_94_3
   Rhea 28002, 28003; MetaNetX MNXR99075

14. Fructose-bisphosphate aldolase, EC 4.1.2.13
   D-Fructose 1,6-bisphosphate ⇌ Dihydroxyacetone phosphate + Glyceraldehyde 3-phosphate  (cytosol)
   Genes: k141_94_2 or k141_95_32
   Rhea 14729, 14730; KEGG R01068; MetaNetX MNXR99459

15. Triose-phosphate isomerase, EC 5.3.1.1
   Dihydroxyacetone phosphate ⇌ Glyceraldehyde 3-phosphate  (cytosol)
   Genes: k141_38_95 or k141_95_12
   Rhea 18585, 18586; KEGG R01015; MetaNetX MNXR104918

16. Glyceraldehyde-3-phosphate dehydrogenase, EC 1.2.1.12, 1.2.1.59
   Glyceraldehyde 3-phosphate + NAD+ + Phosphate ⇌ 3-Phospho-D-glyceroyl phosphate + H+ + NADH  (cytosol)
   Genes: k141_111_74
   Rhea 10300, 10301; KEGG R01061; MetaNetX MNXR100040

17. Phosphoglycerate kinase, EC 2.7.2.3
   3-Phospho-D-glycerate + ATP ⇌ 3-Phospho-D-glyceroyl phosphate + ADP  (cytosol)
   Genes: k141_95_12
   Rhea 14801, 14802; KEGG R01512; MetaNetX MNXR102538

18. Glucose 6 phosphate isomerase, EC 5.3.1.9
   Beta D glucose 6 phosphate ⇌ D-Fructose 6-phosphate  (cytosol)
   Genes: k141_75_248
   KEGG R03321; MetaNetX MNXR99910

19. Phosphofructokinase, EC 2.7.1.11
   ATP + D-Fructose 6-phosphate → ADP + D-Fructose 1,6-bisphosphate + H+  (cytosol)
   Genes: k141_103_59 or k141_31_25 or k141_75_188
   Rhea 16109, 16110; MetaNetX MNXR102507

20. Fructose-bisphosphatase, EC 3.1.3.11
   D-Fructose 1,6-bisphosphate + H2O → D-Fructose 6-phosphate + Phosphate  (cytosol)
   Genes: k141_101_42 or k141_103_63 or k141_39_134
   Rhea 11064, 11065; MetaNetX MNXR99465

21. Glucose-6-phosphateisomerase,glycosome
   Alpha-D-glucose 6 phosphate ⇌ D-Fructose 6-phosphate  (cytosol)
   Genes: k141_75_248

22. Glycine-cleavage complex, EC 1.8.1.4
   Dihydrolipolprotein H2S2X + NAD+ → H+ + Lipoylprotein S2X + NADH  (cytosol)
   Genes: k141_107_31 or k141_79_72 or (k141_39_50 and k141_79_72 and k141_81_4)
   KEGG R03815; MetaNetX MNXR100069

23. Glucose-1-phosphate adenylyltransferase, EC 2.7.7.27
   ATP + D-Glucose 1-phosphate + H+ → ADPglucose + Diphosphate  (cytosol)
   Genes: k141_17_23 or k141_75_140
   Rhea 12120, 12121; KEGG R00948; MetaNetX MNXR100243

24. Glucokinase/hexokinase (glc-A)
   ATP + Alpha D-glucose → ADP + Alpha-D-glucose 6 phosphate + H+  (cytosol)
   Genes: k141_111_17

25. Phosphoglucomutase, EC 5.4.2.2, 5.4.2.5
   D-Glucose 1-phosphate ⇌ Alpha-D-glucose 6 phosphate  (cytosol)
   Genes: k141_107_37
   Rhea 23536, 23537; KEGG R00959; MetaNetX MNXR102528

26. Phosphoenolpyruvate carboxykinase (GTP), EC 4.1.1.32
   GTP + Oxaloacetate → CO2 + GDP + Phosphoenolpyruvate  (cytosol)
   Genes: k141_101_31
   Rhea 10388, 10389; KEGG R00431; MetaNetX MNXR102487

27. Phosphoglycerate mutase, EC 5.4.2.1, 5.4.2.11, 5.4.2.12
   D-Glycerate 2-phosphate ⇌ 3-Phospho-D-glycerate  (cytosol)
   Genes: k141_88_23 or k141_94_1 or k141_96_9
   Rhea 15901, 15902; KEGG R01518; MetaNetX MNXR102547

28. 1,4-alpha-glucan branching enzyme (glycogen -> bglycogen), EC 2.4.1.18
   Glycogen C6H10O5 → Branching glycogen  (cytosol)
   Genes: k141_20_459
   MetaNetX MNXR100155

29. Glycogen debranching enzyme (bglycogen -> glycogen), EC 2.4.1.18
   Branching glycogen → Glycogen C6H10O5  (cytosol)
   MetaNetX MNXR100155

Genes: k141_21_27, k141_98_4, k141_98_188, k141_94_3, k141_94_2, k141_95_32, k141_101_42, k141_103_63, k141_39_134, k141_75_248, k141_102_19, k141_75_228, k141_55_14, k141_89_171, k141_111_74, k141_107_31, k141_79_72, k141_39_50, k141_81_4, k141_20_459, k141_17_23, k141_75_140, k141_111_17, k141_15_2, k141_40_7, k141_83_3, k141_89_100, k141_38_79, k141_31_29, k141_31_30, k141_31_27, k141_101_31, k141_103_59, k141_31_25, k141_75_188, k141_107_37, k141_95_12, k141_88_23, k141_94_1, k141_96_9, k141_110_3, k141_31_46, k141_31_47, k141_31_49, k141_101_83, k141_103_57, k141_38_95